SRR9220159.asm1 (Gibbons-Lab/2021_microbiome_course_data): Phenylalanine metabolism
Organism: an organism or community that the file does not name
3 reactions and 7 genes.
The model file names no subsystems; reactions are grouped by the subsystem or pathway that their identifiers have in BiGG, VMH, KEGG or MetaCyc, so a group may be only a fragment of its pathway.

- H2O + O2 + Phenethylamine → Hydrogen peroxide + Ammonium + Phenylacetaldehyde in the cytosol. Phenethylamine oxidase (EC 1.4.3.21, 1.4.3.22, 1.4.3.4, 1.4.3.6), encoded by k141_262_16.
- Hydrogen + O2 + Phenylacetyl-CoA → 1,2-Dihydroxy-1,2-dihydrophenylacetyl-CoA in the cytosol. Phenylacetyl-CoA oxygenase/reductase, encoded by k141_262_10 and k141_262_11 and k141_262_12 and k141_262_13 and k141_262_14.
- FAD + H2O + D-phenylalanine + 2 H+ → FADH2 + Ammonium + Phenylpyruvate in the cytosol. D Amino acid dehydrogenase  phe D, encoded by k141_77_25.